One subsystem of blankName (saracardoso/Metabolic_Models), a genome-scale metabolic model of Homo sapiens: 62 reactions and 8 genes.

1. MAR00154, EC 3.1.2.2
   H2O + propanoyl-CoA → CoA + H+ + propanoate  (cytosol)
   Genes: ACOT7 or ACOT2 or ACOT9 or BAAT or ACOT4 or ACOT1 or ACOT6
   Evidence: PMID 11013297, 11013297

2. MAR00189, EC 3.1.2.2
   H2O + lauroyl-CoA → CoA + H+ + lauric acid  (cytosol)
   Genes: ACOT7 or ACOT2 or BAAT or ACOT4 or ACOT1 or ACOT6 Closed in the default model.

3. MAR00193, EC 3.1.2.2
   H2O + tridecanoyl-CoA → CoA + H+ + tridecylic acid  (cytosol)
   Genes: ACOT7 or ACOT2 or BAAT or ACOT4 or ACOT1 or ACOT6 Closed in the default model.

4. MAR00197, EC 3.1.2.2
   H2O + myristoyl-CoA → CoA + H+ + myristic acid  (cytosol)
   Genes: ACOT7 or ACOT2 or BAAT or ACOT4 or ACOT1 or ACOT6 Closed in the default model.

5. MAR00201, EC 3.1.2.2
   (9E)-tetradecenoyl-CoA + H2O → (9E)-tetradecenoic acid + CoA + H+  (cytosol)
   Genes: ACOT7 or ACOT2 or BAAT or ACOT4 or ACOT1 or ACOT6 Closed in the default model.

6. MAR00206, EC 3.1.2.2
   (7Z)-tetradecenoyl-CoA + H2O → (7Z)-tetradecenoic acid + CoA + H+  (cytosol)
   Genes: ACOT7 or ACOT2 or BAAT or ACOT4 or ACOT1 or ACOT6 Closed in the default model.

7. MAR00210, EC 3.1.2.2
   5-tetradecenoyl-CoA + H2O → CoA + H+ + physeteric acid  (cytosol)
   Genes: ACOT7 or ACOT2 or BAAT or ACOT4 or ACOT1 or ACOT6 Closed in the default model.

8. MAR00214, EC 3.1.2.2
   H2O + pentadecanoyl-CoA → CoA + H+ + pentadecylic acid  (cytosol)
   Genes: ACOT7 or ACOT2 or BAAT or ACOT4 or ACOT1 or ACOT6 Closed in the default model.

9. MAR00223, EC 3.1.2.2
   H2O + palmitoyl-CoA → CoA + H+ + palmitate  (cytosol)
   Genes: ACOT7 or ACOT2 or BAAT or ACOT4 or ACOT1 or ACOT6 Closed in the default model.

10. MAR00230, EC 3.1.2.2
   H2O + palmitoleoyl-CoA → CoA + H+ + palmitolate  (cytosol)
   Genes: ACOT7 or ACOT2 or BAAT or ACOT4 or ACOT1 or ACOT6 Closed in the default model.

11. MAR00234, EC 3.1.2.2
   7-hexadecenoyl-CoA + H2O → 7-palmitoleic acid + CoA + H+  (cytosol)
   Genes: ACOT7 or ACOT2 or BAAT or ACOT4 or ACOT1 or ACOT6 Closed in the default model.

12. MAR00238, EC 3.1.2.2
   H2O + heptadecanoyl-CoA → CoA + H+ + margaric acid  (cytosol)
   Genes: ACOT7 or ACOT2 or BAAT or ACOT4 or ACOT1 or ACOT6 Closed in the default model.

13. MAR00242, EC 3.1.2.2
   (10Z)-heptadecenoyl-CoA + H2O → (10Z)-heptadecenoic acid + CoA + H+  (cytosol)
   Genes: ACOT7 or ACOT2 or BAAT or ACOT4 or ACOT1 or ACOT6 Closed in the default model.

14. MAR00246, EC 3.1.2.2
   9-heptadecenoyl-CoA + H2O → 9-heptadecylenic acid + CoA + H+  (cytosol)
   Genes: ACOT7 or ACOT2 or BAAT or ACOT4 or ACOT1 or ACOT6 Closed in the default model.

15. MAR00250, EC 3.1.2.2
   H2O + stearoyl-CoA → CoA + H+ + stearate  (cytosol)
   Genes: ACOT7 or ACOT2 or BAAT or ACOT4 or ACOT1 or ACOT6
   Evidence: PMID 10092594, 9153233, 16103133, 16940157, 16103133, 16940157, 10578051, 16103133, 16940157, 16103133, 16940157, 16103133, 16940157, 16940157 Closed in the default model.

16. MAR00256, EC 3.1.2.2
   (13Z)-octadecenoyl-CoA + H2O → (13Z)-octadecenoic acid + CoA + H+  (cytosol)
   Genes: ACOT7 or ACOT2 or BAAT or ACOT4 or ACOT1 or ACOT6 Closed in the default model.

17. MAR00260, EC 3.1.2.2
   cis-vaccenoyl-CoA + H2O → cis-vaccenic acid + CoA + H+  (cytosol)
   Genes: ACOT7 or ACOT2 or BAAT or ACOT4 or ACOT1 or ACOT6 Closed in the default model.

18. MAR00264, EC 3.1.2.2
   H2O + oleoyl-CoA → CoA + H+ + oleate  (cytosol)
   Genes: ACOT7 or ACOT2 or BAAT or ACOT4 or ACOT1 or ACOT6 Closed in the default model.

19. MAR00268, EC 3.1.2.2
   (9E)-octadecenoyl-CoA + H2O → CoA + elaidate + H+  (cytosol)
   Genes: ACOT7 or ACOT2 or BAAT or ACOT4 or ACOT1 or ACOT6 Closed in the default model.

20. MAR00272, EC 3.1.2.2
   (7Z)-octadecenoyl-CoA + H2O → (7Z)-octadecenoic acid + CoA + H+  (cytosol)
   Genes: ACOT7 or ACOT2 or BAAT or ACOT4 or ACOT1 or ACOT6 Closed in the default model.

21. MAR00276, EC 3.1.2.2
   (6Z,9Z)-octadecadienoyl-CoA + H2O → (6Z,9Z)-octadecadienoic acid + CoA + H+  (cytosol)
   Genes: ACOT7 or ACOT2 or BAAT or ACOT4 or ACOT1 or ACOT6 Closed in the default model.

22. MAR00280, EC 3.1.2.2
   H2O + nonadecanoyl-CoA → CoA + H+ + nonadecylic acid  (cytosol)
   Genes: ACOT7 or ACOT2 or BAAT or ACOT4 or ACOT1 or ACOT6 Closed in the default model.

23. MAR00284, EC 3.1.2.2
   eicosanoyl-CoA + H2O → CoA + eicosanoate + H+  (cytosol)
   Genes: ACOT7 or ACOT2 or BAAT or ACOT4 or ACOT1 or ACOT6
   Evidence: PMID 10092594, 9153233, 16103133, 16940157, 16103133, 16940157, 10578051, 16103133, 16940157, 16103133, 16940157, 16103133, 16940157, 16940157 Closed in the default model.

24. MAR00290, EC 3.1.2.2
   (13Z)-eicosenoyl-CoA + H2O → (13Z)-eicosenoic acid + CoA + H+  (cytosol)
   Genes: ACOT7 or ACOT2 or BAAT or ACOT4 or ACOT1 or ACOT6 Closed in the default model.

25. MAR00294, EC 3.1.2.2
   (11Z)-eicosenoyl-CoA + H2O → cis-gondoic acid + CoA + H+  (cytosol)
   Genes: ACOT7 or ACOT2 or BAAT or ACOT4 or ACOT1 or ACOT6 Closed in the default model.

26. MAR00298, EC 3.1.2.2
   9-eicosenoyl-CoA + H2O → 9-eicosenoic acid + CoA + H+  (cytosol)
   Genes: ACOT7 or ACOT2 or BAAT or ACOT4 or ACOT1 or ACOT6 Closed in the default model.

27. MAR00302, EC 3.1.2.2
   (8Z,11Z)-eicosadienoyl-CoA + H2O → 8,11-eicosadienoic acid + CoA + H+  (cytosol)
   Genes: ACOT7 or ACOT2 or BAAT or ACOT4 or ACOT1 or ACOT6 Closed in the default model.

28. MAR00306, EC 3.1.2.2
   (5Z,8Z,11Z)-eicosatrienoyl-CoA + H2O → CoA + H+ + mead acid  (cytosol)
   Genes: ACOT7 or ACOT2 or BAAT or ACOT4 or ACOT1 or ACOT6 Closed in the default model.

29. MAR00310, EC 3.1.2.2
   H2O + heneicosanoyl-CoA → CoA + H+ + henicosanoic acid  (cytosol)
   Genes: ACOT7 or ACOT2 or BAAT or ACOT4 or ACOT1 or ACOT6 Closed in the default model.

30. MAR00314, EC 3.1.2.2
   docosanoyl-CoA + H2O → behenic acid + CoA + H+  (cytosol)
   Genes: ACOT7 or ACOT2 or BAAT or ACOT4 or ACOT1 or ACOT6
   Evidence: PMID 10092594, 9153233, 16103133, 16940157, 16103133, 16940157, 10578051, 16103133, 16940157, 16103133, 16940157, 16103133, 16940157, 16940157 Closed in the default model.

31. MAR00320, EC 3.1.2.2
   (13Z)-docosenoyl-CoA + H2O → cis-erucic acid + CoA + H+  (cytosol)
   Genes: ACOT7 or ACOT2 or BAAT or ACOT4 or ACOT1 or ACOT6 Closed in the default model.

32. MAR00324, EC 3.1.2.2
   (11Z)-docosenoyl-CoA + H2O → cis-cetoleic acid + CoA + H+  (cytosol)
   Genes: ACOT7 or ACOT2 or BAAT or ACOT4 or ACOT1 or ACOT6 Closed in the default model.

33. MAR00328, EC 3.1.2.2
   H2O + tricosanoyl-CoA → CoA + H+ + tricosanoic acid  (cytosol)
   Genes: ACOT7 or ACOT2 or BAAT or ACOT4 or ACOT1 or ACOT6 Closed in the default model.

34. MAR00332, EC 3.1.2.2
   H2O + tetracosanoyl-CoA → CoA + H+ + lignocerate  (cytosol)
   Genes: ACOT7 or ACOT2 or BAAT or ACOT4 or ACOT1 or ACOT6
   Evidence: PMID 10092594, 9153233, 16103133, 16940157, 16103133, 16940157, 10578051, 16103133, 16940157, 16103133, 16940157, 16103133, 16940157, 16940157 Closed in the default model.

35. MAR00338, EC 3.1.2.2
   (15Z)-tetracosenoyl-CoA + H2O → CoA + H+ + nervonic acid  (cytosol)
   Genes: ACOT7 or ACOT2 or BAAT or ACOT4 or ACOT1 or ACOT6 Closed in the default model.

36. MAR00342, EC 3.1.2.2
   H2O + hexacosanoyl-CoA → cerotic acid + CoA + H+  (cytosol)
   Genes: ACOT7 or ACOT2 or BAAT or ACOT4 or ACOT1 or ACOT6 Closed in the default model.

37. MAR00346, EC 3.1.2.2
   H2O + hexacosenoyl-CoA → CoA + H+ + ximenic acid  (cytosol)
   Genes: ACOT7 or ACOT2 or BAAT or ACOT4 or ACOT1 or ACOT6 Closed in the default model.

38. MAR00350, EC 3.1.2.2
   H2O + linolenoyl-CoA → CoA + H+ + linolenate  (cytosol)
   Genes: ACOT7 or ACOT2 or BAAT or ACOT4 or ACOT1 or ACOT6 Closed in the default model.

39. MAR00354, EC 3.1.2.2
   (6Z,9Z,12Z,15Z)-octadecatetraenoyl-CoA + H2O → CoA + H+ + stearidonic acid  (cytosol)
   Genes: ACOT7 or ACOT2 or BAAT or ACOT4 or ACOT1 or ACOT6 Closed in the default model.

40. MAR00358, EC 3.1.2.2
   (8Z,11Z,14Z,17Z)-eicosatetraenoyl-CoA + H2O → CoA + H+ + omega-3-arachidonic acid  (cytosol)
   Genes: ACOT7 or ACOT2 or BAAT or ACOT4 or ACOT1 or ACOT6 Closed in the default model.

41. MAR00362, EC 3.1.2.2
   (5Z,8Z,11Z,14Z,17Z)-eicosapentaenoyl-CoA + H2O → CoA + EPA + H+  (cytosol)
   Genes: ACOT7 or ACOT2 or BAAT or ACOT4 or ACOT1 or ACOT6 Closed in the default model.

42. MAR00366, EC 3.1.2.2
   (7Z,10Z,13Z,16Z,19Z)-docosapentaenoyl-CoA + H2O → CoA + DPA + H+  (cytosol)
   Genes: ACOT7 or ACOT2 or BAAT or ACOT4 or ACOT1 or ACOT6 Closed in the default model.

43. MAR00370, EC 3.1.2.2
   (9Z,12Z,15Z,18Z,21Z)-tetracosapentaenoyl-CoA + H2O → (9Z,12Z,15Z,18Z,21Z)-TPA + CoA + H+  (cytosol)
   Genes: ACOT7 or ACOT2 or BAAT or ACOT4 or ACOT1 or ACOT6 Closed in the default model.

44. MAR00374, EC 3.1.2.2
   (6Z,9Z,12Z,15Z,18Z,21Z)-tetracosahexaenoyl-CoA + H2O → (6Z,9Z,12Z,15Z,18Z,21Z)-THA + CoA + H+  (cytosol)
   Genes: ACOT7 or ACOT2 or BAAT or ACOT4 or ACOT1 or ACOT6 Closed in the default model.

45. MAR00378, EC 3.1.2.2
   (4Z,7Z,10Z,13Z,16Z,19Z)-docosahexaenoyl-CoA + H2O → CoA + DHA + H+  (cytosol)
   Genes: ACOT7 or ACOT2 or BAAT or ACOT4 or ACOT1 or ACOT6 Closed in the default model.

46. MAR00382, EC 3.1.2.2
   (11Z,14Z,17Z)-eicosatrienoyl-CoA + H2O → (11Z,14Z,17Z)-eicosatrienoic acid + CoA + H+  (cytosol)
   Genes: ACOT7 or ACOT2 or BAAT or ACOT4 or ACOT1 or ACOT6 Closed in the default model.

47. MAR00386, EC 3.1.2.2
   13,16,19-docosatrienoyl-CoA + H2O → 13,16,19-docosatrienoic acid + CoA + H+  (cytosol)
   Genes: ACOT7 or ACOT2 or BAAT or ACOT4 or ACOT1 or ACOT6 Closed in the default model.

48. MAR00390, EC 3.1.2.2
   10,13,16,19-docosatetraenoyl-CoA + H2O → 10,13,16,19-docosatetraenoic acid + CoA + H+  (cytosol)
   Genes: ACOT7 or ACOT2 or BAAT or ACOT4 or ACOT1 or ACOT6 Closed in the default model.

49. MAR00394, EC 3.1.2.2
   12,15,18,21-tetracosatetraenoyl-CoA + H2O → 12,15,18,21-tetracosatetraenoic acid + CoA + H+  (cytosol)
   Genes: ACOT7 or ACOT2 or BAAT or ACOT4 or ACOT1 or ACOT6 Closed in the default model.

50. MAR00398, EC 3.1.2.2
   H2O + linoleoyl-CoA → CoA + H+ + linoleate  (cytosol)
   Genes: ACOT7 or ACOT2 or BAAT or ACOT4 or ACOT1 or ACOT6 Closed in the default model.

51. MAR00402, EC 3.1.2.2
   gamma-linolenoyl-CoA + H2O → CoA + gamma-linolenate + H+  (cytosol)
   Genes: ACOT7 or ACOT2 or BAAT or ACOT4 or ACOT1 or ACOT6 Closed in the default model.

52. MAR00406, EC 3.1.2.2
   dihomo-gamma-linolenoyl-CoA + H2O → CoA + dihomo-gamma-linolenate + H+  (cytosol)
   Genes: ACOT7 or ACOT2 or BAAT or ACOT4 or ACOT1 or ACOT6 Closed in the default model.

53. MAR00410, EC 3.1.2.2
   arachidonyl-CoA + H2O → arachidonate + CoA + H+  (cytosol)
   Genes: ACOT7 or ACOT2 or BAAT or ACOT4 or ACOT1 or ACOT6 Closed in the default model.

54. MAR00414, EC 3.1.2.2
   (7Z,10Z,13Z,16Z)-docosatetraenoyl-CoA + H2O → adrenic acid + CoA + H+  (cytosol)
   Genes: ACOT7 or ACOT2 or BAAT or ACOT4 or ACOT1 or ACOT6 Closed in the default model.

55. MAR00418, EC 3.1.2.2
   (9Z,12Z,15Z,18Z)-tetracosatetraenoyl-CoA + H2O → (9Z,12Z,15Z,18Z)-TTA + CoA + H+  (cytosol)
   Genes: ACOT7 or ACOT2 or BAAT or ACOT4 or ACOT1 or ACOT6 Closed in the default model.

56. MAR00422, EC 3.1.2.2
   (6Z,9Z,12Z,15Z,18Z)-tetracosapentaenoyl-CoA + H2O → (6Z,9Z,12Z,15Z,18Z)-TPA + CoA + H+  (cytosol)
   Genes: ACOT7 or ACOT2 or BAAT or ACOT4 or ACOT1 or ACOT6 Closed in the default model.

57. MAR00426, EC 3.1.2.2
   (4Z,7Z,10Z,13Z,16Z)-docosapentaenoyl-CoA + H2O → (4Z,7Z,10Z,13Z,16Z)-DPA + CoA + H+  (cytosol)
   Genes: ACOT7 or ACOT2 or BAAT or ACOT4 or ACOT1 or ACOT6 Closed in the default model.

58. MAR00430, EC 3.1.2.2
   (11Z,14Z)-eicosadienoyl-CoA + H2O → (11Z,14Z)-eicosadienoic acid + CoA + H+  (cytosol)
   Genes: ACOT7 or ACOT2 or BAAT or ACOT4 or ACOT1 or ACOT6 Closed in the default model.

59. MAR00434, EC 3.1.2.2
   (13Z,16Z)-docosadienoyl-CoA + H2O → (13Z,16Z)-docosadienoic acid + CoA + H+  (cytosol)
   Genes: ACOT7 or ACOT2 or BAAT or ACOT4 or ACOT1 or ACOT6 Closed in the default model.

60. MAR00438, EC 3.1.2.2
   10,13,16-docosatrienoyl-CoA + H2O → 10,13,16-docosatriynoic acid + CoA + H+  (cytosol)
   Genes: ACOT7 or ACOT2 or BAAT or ACOT4 or ACOT1 or ACOT6 Closed in the default model.

61. MAR03475, EC 3.1.2.27
   acetyl-CoA + H2O → acetate + CoA + H+  (peroxisome)
   Genes: ACOT8
   Evidence: PMID 10092594, 16756494 Closed in the default model.

62. MAR03477
   formyl-CoA + H2O → CoA + formate + H+  (cytosol)
   Evidence: PMID 9166898

Subsystem: Acyl-CoA hydrolysis